Squalene and cholesterol synthesis in Escherichia coli KTE155
Subsystem of AGORA2 Escherichia coli KTE155, a genome-scale metabolic model of Escherichia coli KTE155, version 2.01. It holds 4 reactions and 8 genes.

1. Diphosphomevalonate Decarboxylase, Cytosol (DPMVDc)
   (R)-5-Diphosphomevalonate + ATP → ADP + CO2 + Isopentenyl diphosphate + phosphate  (cytosol)
   Genes: WP_000137657.1

2. Isopentenyl-Diphosphate D-Isomerase (IPDDI), EC 5.3.3.2
   Isopentenyl diphosphate ⇌ Dimethylallyl diphosphate  (cytosol)
   Genes: WP_001192820.1 or A319_RS05565

3. (2E,6E)-farnesyl-diphosphate diphosphate-lyase(alpha-farnesene-forming) (FDPDPL)
   Farnesyl diphosphate ⇌ alpha-Farnesene + Diphosphate  (cytosol)
   Genes: WP_001333535.1 or A319_RS08235

4. Mevalonate Kinase (ATP) Cytosol (MEVK1c)
   ATP + (R)-mevalonate → (R)-5-phosphonatomevalonate(3-) + ADP + H+  (cytosol)
   Genes: WP_001028756.1 or WP_001219309.1 or A319_RS01750

Genes: WP_000137657.1, WP_001333535.1, A319_RS08235, WP_001192820.1, A319_RS05565, WP_001028756.1, WP_001219309.1, A319_RS01750